Reactions with no subsystem in an organism or community that the file does not name (part 5 of 6)
Subsystem of OLB12 (asaldivar93/cobra), a genome-scale metabolic model of an organism or community that the file does not name. It holds 1197 reactions and 2738 genes.

- UDPglucose + (Gro-P)n-Gro-P-ManNAc-GlcNAc-PP-undecaprenol ⇌ Teichoic-P-Gro-Glc + UDP + PROTON cy in the cytosol. _TEICHOICSYN5_RXN_OL12, encoded by BSU35730.
- a trans-delta2-cis-delta9-C28:2-[acp] + NADH + PROTON cy ⇌ a cis-delta9-C28:1-[acp] + NAD+ in the cytosol. _RXN1G_285_OL12, encoded by G185E-5668.
- a cis-delta9-3-oxo-C28:1-[acp] + NADPH + PROTON cy ⇌ a cis-delta9-3-hydroxyC28:1-[acp] + NADP+ in the cytosol. _RXN1G_240_OL12, encoded by G185E-5667.
- a cis-delta9-3-hydroxyC28:1-[acp] ⇌ a trans-delta2-cis-delta9-C28:2-[acp] + H2O in the cytosol. _RXN1G_266_OL12, encoded by G185E-4778 or G185E-4777.
- a trans-delta2-cis-delta7-C26:2-[acp] + NADH + PROTON cy ⇌ a cis-delta7-C26:1-[acp] + NAD+ in the cytosol. _RXN1G_37_OL12, encoded by G185E-5668.
- a cis-delta7-3-oxo-C26:1-[acp] + NADPH + PROTON cy ⇌ a cis-delta7-3-hydroxyC26:1-[acp] + NADP+ in the cytosol. _RXN1G_364_OL12, encoded by G185E-5667.
- a cis-delta7-3-hydroxyC26:1-[acp] ⇌ a trans-delta2-cis-delta7-C26:2-[acp] + H2O in the cytosol. _RXN1G_420_OL12, encoded by G185E-4778 or G185E-4777.
- a trans-delta2-cis-delta5-C24:2-[acp] + NADH + PROTON cy ⇌ a cis-delta5-C24:1-[acp] + NAD+ in the cytosol. _RXN1G_171_OL12, encoded by G185E-5668.
- a cis-delta5-3-oxo-C24:1-[acp] + NADPH + PROTON cy ⇌ a cis-delta5-3-hydroxyC24:1-[acp] + NADP+ in the cytosol. _RXN1G_72_OL12, encoded by G185E-5667.
- a cis-delta5-3-hydroxyC24:1-[acp] ⇌ a trans-delta2-cis-delta5-C24:2-[acp] + H2O in the cytosol. _RXN1G_27_OL12, encoded by G185E-4778 or G185E-4777.
- a trans-tetracos-2-enoyl-[acp] + NADH + PROTON cy ⇌ Lignoceroyl-ACPs + NAD+ in the cytosol. _RXN1G_526_OL12, encoded by G185E-6762.
- 3-oxo-lignoceroyl-ACPs + NADPH + PROTON cy ⇌ R-3-hydroxylignoceroyl-ACPs + NADP+ in the cytosol. _RXN1G_508_OL12, encoded by G185E-6762.
- R-3-hydroxylignoceroyl-ACPs ⇌ a trans-tetracos-2-enoyl-[acp] + H2O in the cytosol. _RXN1G_517_OL12, encoded by G185E-6762.
- Behenoyl-ACPs + Malonyl-CoA + PROTON cy ⇌ 3-oxo-lignoceroyl-ACPs + CO2 + CoA in the cytosol. _RXN1G_499_OL12, encoded by G185E-6762.
- a trans-docos-2-enoyl-[acp] + NADH + PROTON cy ⇌ Behenoyl-ACPs + NAD+ in the cytosol. _RXN1G_488_OL12, encoded by G185E-6762.
- Nicotinate D-ribonucleotide + ATP + PROTON cy ⇌ Deamino-NAD+ + Diphosphate in the cytosol. _NICONUCADENYLYLTRAN_RXN_OL12, encoded by YGR010W or YLR328W or HS10701 or HS08173 or HS08953 or G6350.
- Ammonia + ATP + Deamino-NAD+ → PROTON cy + AMP + Diphosphate + NAD+ in the cytosol. _NAD_SYNTH_NH3_RXN_OL12, encoded by EG10663.
- 2 PROTON cy + 5-Phospho-alpha-D-ribose 1-diphosphate + Quinolinate → CO2 + Nicotinate D-ribonucleotide + Diphosphate in the cytosol. _QUINOPRIBOTRANS_RXN_OL12, encoded by YFR047C or G-9689 or G-9690 or AT2G01350 or HS02508 or EG11546.
- PROTON cy + H2O + 2,5-Diamino-6-(ribosylamino)-4-(3H)-pyrimidinone 5'-phosphate ⇌ 5-Amino-6-(5'-phosphoribosylamino)uracil + Ammonia in the cytosol. _RIBOFLAVINSYNDEAM_RXN_OL12, encoded by AT4G20960 or G-58287 or EG11321.
- 5-Amino-6-(5'-phosphoribosylamino)uracil + NADPH + PROTON cy ⇌ 5-Amino-6-(5'-phosphoribitylamino)uracil + NADP+ in the cytosol. _RIBOFLAVINSYNREDUC_RXN_OL12, encoded by G-15493 or G-58287 or EG11321.
- 5-Amino-6-(5'-phosphoribitylamino)uracil + H2O → 4-(1-D-Ribitylamino)-5-aminouracil + Phosphate in the cytosol. _RIBOPHOSPHAT_RXN_OL12, encoded by BSU04040 or G6442 or EG11202.
- (2S)-3,4-dihydro-2H-pyrrole-2-carboxylate + NADH + 2 PROTON cy → L-Proline + NAD+ in the cytosol. _PYRROLINECARBREDUCT_RXN_OL12, encoded by G-319 or G-80522 or HS06848 or YER023W or EG10769.
- TRNA(Pro) + L-Proline + ATP ⇌ L-Prolyl-tRNA(Pro) + Diphosphate + AMP in the cytosol. _PROLINE__TRNA_LIGASE_RXN_OL12, encoded by EG10770.
- L-Proline → (2R)-pyrrolidine-2-carboxylic acid in the cytosol. _PROLINE_RACEMASE_RXN_OL12, encoded by G-9587.
- (2R)-pyrrolidine-2-carboxylic acid + a PrdC protein with thiol/selenol residues ⇌ 5-Aminopentanoate + a PrdC protein with a selenide-sulfide bridge in the cytosol. _12141_RXN_OL12, encoded by G-88 or G-320.
- 0.000475423 L-Alanine + 0.000225199 L-Arginine + 0.000236767 L-Asparagine + 0.000279267 1-deoxy-1-(N6-lysino)-D-fructose + 4.5895e-05 L-Cysteine + 0.000416293 L-Glutamate + 0.000178292 L-Glutamine + 9.11846e-05 L-Histidine + 0.000469657 Glycine + 0.00024788 L-Isoleucine + 0.000364381 L-Leucine + 0.000263043 L-Lysine + 0.000183731 L-Phenylalanine + 0.000206267 L-Proline + 0.000221448 L-Serine + 0.000253423 L-Threonine + 7.34606e-05 L-Tryptophan + 0.000130224 L-Tyrosine + 0.000350543 L-Valine → Amino_Acids in the cytosol. _BM_Amino_Acids_OL12, no gene assigned.
- L-Glutamate 5-semialdehyde ⇌ PROTON cy + H2O + (2S)-3,4-dihydro-2H-pyrrole-2-carboxylate in the cytosol. _SPONTPRO_RXN_OL12, no gene assigned.
- (2R,4S)-2,4-diaminopentanoate + H2O + NAD+ ⇌ (2R)-2-amino-4-oxopentanoate + Ammonia + NADH + PROTON cy in the cytosol. _24_DIAMINOPENTANOATE_DEHYDROGENASE_RXN_OL12, encoded by G-11571.
- CoA + (2R)-2-amino-4-oxopentanoate → Acetyl-CoA + D-Alanine in the cytosol. _AKPTHIOL_RXN_OL12, encoded by G-11572 or G-11573.
- Acetyl-CoA + a [carboxyl-carrier protein dimer]-N6-carboxybiotinyl-L-lysine ⇌ Malonyl-CoA + a [biotin carboxyl-carrier-protein dimer]-N6-biotinyl-L-lysine in the cytosol. _RXN0_5055_OL12, encoded by HS05598 or HS01211 or G185E-7559 or G185E-6463 or G-10369 or G-10368 or G-10367 or G-15073 or G-15074 or G-10474 or G-10475 or G-10476 or AT2G38040 or ATCG00500 or EG10217 or EG11647.
- a [biotin carboxyl-carrier-protein dimer]-N6-biotinyl-L-lysine + Bicarbonate + ATP → Phosphate + a [carboxyl-carrier protein dimer]-N6-carboxybiotinyl-L-lysine + ADP + PROTON cy in the cytosol. _BIOTIN_CARBOXYL_RXN_OL12, encoded by HS05598 or HS01211 or G-10369 or G-10368 or G-10367 or G-15076 or G-10474 or G-10475 or G-10476 or AT5G35360 or EG10276.
- 2 [corrinoid adenosyltranferase]-cob(II)inamide + FADH2 ⇌ 2 [corrinoid adenosyltranferase]-cob(I)inamide + FAD + 2 PROTON cy in the cytosol. _RXN_19338_OL12, encoded by G-10061 or G-11346.
- 2 ATP + 2 [corrinoid adenosyltranferase]-cob(I)inamide → 2 5'-deoxy-5'-adenosylcobinamide + 2 a + 2 Inorganic triphosphate in the cytosol. _RXN_19343_OL12, encoded by G-10061 or G-11346.
- 5'-deoxy-5'-adenosylcobinamide + H2O → (2R)-(-)-2-hydroxypropylamine + Adenosyl-cobyric acid in the cytosol. _R346_RXN_OL12, encoded by G-11339 or G-11342.
- (2R)-(-)-2-hydroxypropylamine + Adenosyl-cobyric acid + ATP → PROTON cy + ADP + Phosphate + 5'-deoxy-5'-adenosylcobinamide in the cytosol. _63110_RXN_OL12, no gene assigned.
- PROTON cy + Prephenate → 2-oxo-3-phenylpropanoate + H2O + CO2 in the cytosol. _PREPHENATEDEHYDRAT_RXN_OL12, encoded by G-287 or G-14927 or EG10707.
- Acetyl-CoA + Malonyl-[acyl-carrier protein] + PROTON cy ⇌ an acetoacetyl-[acp] + CoA + CO2 in the cytosol. _231180_RXN_OL12, encoded by G-8322 or G185E-6762 or G-15300 or EG10277.
- an acetoacetyl-[acp] + NADPH + PROTON cy ⇌ (R)-3-Hydroxybutanoyl-[acyl-carrier protein] + NADP+ in the cytosol. _RXN_9514_OL12, encoded by AT1G24360 or G185E-6762 or HS03575 or HS07256 or EG11318.
- (R)-3-Hydroxybutanoyl-[acyl-carrier protein] ⇌ H2O + trans-but-2-enoyl-[acp] in the cytosol. _4_2_1_58_RXN_OL12, encoded by G185E-6762 or G66-33210 or EG11284.
- trans-but-2-enoyl-[acp] + NADH + PROTON cy ⇌ Butyryl-ACP (n-C4:0ACP) + NAD+ in the cytosol. _RXN_9657_OL12, encoded by G-10792 or G185E-6762 or G-15301 or G-15302 or EG11528.
- L-Idonate + NAD+ ⇌ 5-Dehydro-D-gluconate + NADH + PROTON cy in the cytosol. _111264_RXN_OL12, encoded by G7893.
- 5-Dehydro-D-gluconate + NADH + PROTON cy ⇌ D-Gluconate + NAD+ in the cytosol. _GLUCONATE_5_DEHYDROGENASE_RXN_OL12, encoded by G7892.
- ATP + D-Gluconate → PROTON cy + 6-Phospho-D-gluconate + ADP in the cytosol. _GLUCONOKIN_RXN_OL12, encoded by HS14230 or EG12629 or EG12152.
- 6-Phospho-D-gluconate → 2-Dehydro-3-deoxy-D-gluconate 6-phosphate + H2O in the cytosol. _PGLUCONDEHYDRAT_RXN_OL12, encoded by EG10257.
- 6-Phospho-D-gluconate + NADP+ → D-Ribulose 5-phosphate + CO2 + NADPH in the cytosol. _RXN_9952_OL12, encoded by G-5301 or HS06949 or EG10411.
- PROTON cy + 1-deoxy-1-(N6-lysino)-D-fructose → Beta-Alanine + CO2 in the cytosol. _ASPDECARBOX_RXN_OL12, encoded by G-9457 or EG11747.
- (S)-S-adenosyl-L-methionine + PROTON cy → CO2 + S-Adenosylmethioninamine in the cytosol. _SAMDECARB_RXN_OL12, encoded by G-8991 or HS04667 or YOL052C or EG10962.
- Putrescine + S-Adenosylmethioninamine ⇌ PROTON cy + Spermidine + 5-Methylthioadenosine in the cytosol. _SPERMIDINESYN_RXN_OL12, encoded by G-275 or HS04027 or YPR069C or EG10963.
- 1,5-Diaminopentane + S-Adenosylmethioninamine ⇌ PROTON cy + N-3-aminopropyl-1,5-diaminopentane + 5-Methylthioadenosine in the cytosol. _RXN0_5217_OL12, encoded by EG10963.
- PROTON cy + Ornithine → CO2 + Putrescine in the cytosol. _ORNDECARBOX_RXN_OL12, encoded by G-19 or HS03935 or G-11436 or G-11437 or G-11438 or YKL184W or EG10964 or EG10961.
- Putrescine + L-Glutamate + ATP ⇌ PROTON cy + N(5)-(4-aminobutyl)-L-glutamine + ADP + Phosphate in the cytosol. _RXN0_3901_OL12, encoded by G6644.
- N(5)-(4-aminobutyl)-L-glutamine + H2O + O2 → Gamma-glutamyl-gamma-butyraldehyde + Hydrogen peroxide + Ammonia in the cytosol. _RXN0_3921_OL12, encoded by EG11822.
- Gamma-glutamyl-gamma-butyraldehyde + NAD+ + H2O → Gamma-glutamyl-gamma aminobutyric acid + NADH + 2 PROTON cy in the cytosol. _RXN0_3922_OL12, encoded by EG10036.
- Gamma-glutamyl-gamma aminobutyric acid + H2O → L-Glutamate + 4-Aminobutanoate in the cytosol. _RXN0_3942_OL12, encoded by G6645.
- GDP-4-dehydro-6-deoxy-D-mannose + L-Glutamate → 2-GDP-(2S,3S,6R)-3-hydroxy-5-amino-6-methyl-3,6-dihydro-2H-pyran + 2-Oxoglutarate + H2O + PROTON cy in the cytosol. _RXN_8954_OL12, encoded by G-10352.
- PROTON cy + Isochorismate + 2-Oxoglutarate → 2-succinyl-5-enolpyruvoyl-6-hydroxy-3-cyclohexene-1-carboxylate + CO2 in the cytosol. _2_5_1_64_RXN_OL12, encoded by G-10533 or G-10571 or G-10604 or AT1G68890 or EG10579.
- 2-succinyl-5-enolpyruvoyl-6-hydroxy-3-cyclohexene-1-carboxylate → (1R,6R)-2-(3-carboxypropanoyl)-6-hydroxycyclohexa-2,4-diene-1-carboxylic acid + Pyruvate in the cytosol. _RXN_9310_OL12, encoded by AT1G68890 or EG12438.
- (1R,6R)-2-(3-carboxypropanoyl)-6-hydroxycyclohexa-2,4-diene-1-carboxylic acid → O-Succinylbenzoate + H2O in the cytosol. _O_SUCCINYLBENZOATE_COA_SYN_RXN_OL12, encoded by G-10526 or AT1G68890 or EG11532.
- O-Succinylbenzoate + CoA + ATP ⇌ 2-Succinylbenzoyl-CoA + AMP + Diphosphate in the cytosol. _O_SUCCINYLBENZOATE_COA_LIG_RXN_OL12, encoded by G-10537 or G-10572 or G-10605 or EG12437.
- PROTON cy + 2-Succinylbenzoyl-CoA → 1,4-Dihydroxy-2-naphthoyl-CoA + H2O in the cytosol. _NAPHTHOATE_SYN_RXN_OL12, encoded by G185E-4681 or G-10538 or G-10603 or EG11368.
- 1,4-Dihydroxy-2-naphthoyl-CoA + H2O → PROTON cy + 1,4-Dihydroxy-2-naphthoate + CoA in the cytosol. _RXN_9311_OL12, encoded by G-11799 or AT1G48320 or AT5G48950 or AT1G68890 or G6912.
- 2 PROTON cy + N-Carbamoylputrescine + H2O → Putrescine + CO2 + Ammonia in the cytosol. _N_CARBAMOYLPUTRESCINE_AMIDASE_RXN_OL12, encoded by G-1261 or G-37 or G-15133.
- PROTON cy + L-Arginine → CO2 + Agmatine in the cytosol. _ARGDECARBOX_RXN_OL12, encoded by G-273 or G-7 or G-11428 or G-11429 or G-11430 or G-11431 or G-11432 or G-14582 or G-15131 or HS06971 or EG11501 or EG10959.
- H2O + Agmatine → Ammonia + N-Carbamoylputrescine in the cytosol. _AGMATINE_DEIMINASE_RXN_OL12, encoded by G-1821 or G-29 or G-15132.
- H2O + Agmatine → Urea + Putrescine in the cytosol. _AGMATIN_RXN_OL12, encoded by G-274 or HS04051 or EG10960.
- D-Ribose 5-phosphate + ATP ⇌ PROTON cy + 5-Phospho-alpha-D-ribose 1-diphosphate + AMP in the cytosol. _PRPPSYN_RXN_OL12, encoded by G-157 or HS07410 or HS02317 or HS11931 or EG10774.
- L-Aspartate 4-semialdehyde + NADH + PROTON cy ⇌ L-Homoserine + NAD+ in the cytosol. _HOMOSERDEHYDROG_RXN_OL12, encoded by EG10590 or EG10998.
- L-Homoserine + Acetyl-CoA ⇌ O Acetyl L homoserine + CoA in the cytosol. _HOMOSERINE_O_ACETYLTRANSFERASE_RXN_OL12, encoded by YNL277W or G-7084 or G-7144 or G-15490.
- O Acetyl L homoserine + Hydrogen sulfide → PROTON cy + L-Homocysteine + Acetate in the cytosol. _ACETYLHOMOSER_CYS_RXN_OL12, encoded by YLR303W or G-7085 or G18NG-10215.
- 5 Methyltetrahydropteroyltri L glutamate + L-Homocysteine → Tetrahydropteroyltri L glutamate + L-Methionine in the cytosol. _HOMOCYSMET_RXN_OL12, encoded by YER091C or G-7121 or AT5G17920 or AT3G03780 or G-9131 or G18NG-10711 or G-11130 or EG10584.
- formylmethionine tRNA + L-Methionine + ATP ⇌ L-methionyl-tRNAfmet + Diphosphate + AMP in the cytosol. _RXN_16165_OL12, encoded by EG10586.
- TRNA(Met) + L-Methionine + ATP ⇌ L-Methionyl-tRNA (Met) + Diphosphate + AMP in the cytosol. _METHIONINE__TRNA_LIGASE_RXN_OL12, encoded by EG10586.
- ATP + L-Methionine + H2O ⇌ (S)-S-adenosyl-L-methionine + Phosphate + Diphosphate in the cytosol. _S_ADENMETSYN_RXN_OL12, encoded by YLR180W or YDR502C or AT1G02500 or G-6542 or G-9126 or G-10634 or G-11129 or HP0197 or HS07715 or HS09847 or HS00531 or EG10589.
- Coproporphyrinogen III + 2 (S)-S-adenosyl-L-methionine → 2 CO2 + 2 5'-Deoxyadenosine + 2 L-Methionine + Protoporphyrinogen IX in the cytosol. _HEMN_RXN_OL12, encoded by G-44425 or EG11836.
- (S)-S-adenosyl-L-methionine + 5-Aminoimidazole ribonucleotide ⇌ 4-Amino-2-methyl-5-phosphomethylpyrimidine + 5'-Deoxyadenosine + L-Methionine + Formate + Carbon monoxide + 3 PROTON cy in the cytosol. _PYRIMSYN1_RXN_OL12, encoded by AT2G29630 or G-11356 or BSU08790 or EG11585.
- 4-Amino-2-methyl-5-phosphomethylpyrimidine + ATP ⇌ 2-Methyl-4-amino-5-hydroxymethylpyrimidine diphosphate + ADP in the cytosol. _PYRIMSYN3_RXN_OL12, encoded by AT1G22940 or BSU11710 or G3O-33466 or G3O-34143 or G7135.
- (2R,5Z)-4-methyl-5-[2-(phosphonatooxy)ethylidene]-2,5-dihydro-1,3-thiazole-2-carboxylate + 2-Methyl-4-amino-5-hydroxymethylpyrimidine diphosphate + 2 PROTON cy ⇌ Thiamin monophosphate + CO2 + Diphosphate in the cytosol. _RXN_12611_OL12, encoded by EG11586.
- Thiamin monophosphate + ATP → Thiamine diphosphate + ADP in the cytosol. _THI_P_KIN_RXN_OL12, encoded by BSU05900 or G6234.
- 2 Fe4S4(+) + 6-hydroxymethyl dihydropterin + A(H2) + 2 1-{4-[(6S,6aR,7R)-3-amino-6,7-dimethyl-1-oxo-1,2,5,6,6a,7-hexahydroimidazo[1,5-f]pteridin-8(9H)-yl]phenyl}-1-deoxy-5-O-(5-O-{[(1S)-1,3-dicarboxypropoxy](hydroxy)phosphoryl}-alpha-D-ribofuranosyl)-D-ribitol + 2 (S)-S-adenosyl-L-methionine ⇌ 2 Fe4S4(2+) + A + 2 5'-Deoxyadenosine + 2 7,8-dihydromethanopterin + 2 2-amino-6-[1-hydroxyethyl]-7-methyl-7,8-dihydropterin + 2 L-Methionine in the cytosol. _RXN_15732_OL12, encoded by G-34504.
- 7,8-dihydromethanopterin + A(H2) ⇌ 5,6,7,8-tetrahydromethanopterin + A in the cytosol. _RXN_15555_OL12, encoded by G-27163.
- CPD-16955 + A(H2) ⇌ CPD-10767 + A in the cytosol. _RXN_10010_OL12, no gene assigned.
- CPD-10767 + H2O → CPD-10768 + Phosphate in the cytosol. _RXN_10011_OL12, no gene assigned.
- CPD-10768 + 5-Phospho-alpha-D-ribose 1-diphosphate ⇌ CPD-10770 + Diphosphate in the cytosol. _RXN_10012_OL12, no gene assigned.
- CPD-10770 + ATP ⇌ CPD-10771 + AMP in the cytosol. _RXN_10013_OL12, no gene assigned.
- CPD-10771 + (S)-2-Hydroxyglutarate ⇌ 7,8-dihydromethanopterin + Diphosphate in the cytosol. _RXN_10014_OL12, no gene assigned.
- ATP + L-Glutamate + 5,6,7,8-tetrahydromethanopterin → PROTON cy + Tetrahydrosarcinapterin + ADP + Phosphate in the cytosol. _RXN_11103_OL12, encoded by G-11705.
- 4-Hydroxy-benzyl alcohol + 2 Azurinox ⇌ 4-Hydroxybenzaldehyde + 2 PROTON cy + 2 Azurinred in the cytosol. _RXN_16205_OL12, encoded by G-44167 or G-44168.
- 4-Hydroxybenzaldehyde + NADP+ + H2O → 4-Hydroxybenzoate + NADPH + 2 PROTON cy in the cytosol. _HYDROXYBENZALDEHYDE_OXIDATION_NADP_RXN_OL12, encoded by G-1725 or G-44179.
- All-trans-Heptaprenyl diphosphate + 4-Hydroxybenzoate → 3-[(2E,6E,10E,14E,18E,22E)-3,7,11,15,19,23,27-heptamethyloctacosa-2,6,10,14,18,22,26-heptaen-1-yl]-4-hydroxybenzoic acid + Diphosphate in the cytosol. _RXN_9222_OL12, no gene assigned.
- (2E,6E,10E,14E,18E,22E,26E,30E)-3,7,11,15,19,23,27,31,35-nonamethylhexatriaconta-2,6,10,14,18,22,26,30,34-nonaen-1-yl trihydrogen diphosphate + 4-Hydroxybenzoate → 3-nonaprenyl-4-hydroxybenzoic acid + Diphosphate in the cytosol. _25139_RXN_OL12, encoded by G-10583 or AT4G23660 or G-14898.
- All trans Decaprenyl diphosphate + 4-Hydroxybenzoate → 3-Decaprenyl-4-hydroxybenzoate + Diphosphate in the cytosol. _RXN_9230_OL12, encoded by HS10617 or G-55025 or HS04454.
- 4-Hydroxybenzoate + O2 + NADPH + PROTON cy → 3,4-Dihydroxybenzoate + H2O + NADP+ in the cytosol. _4_HYDROXYBENZOATE_3_MONOOXYGENASE_RXN_OL12, encoded by G-8966 or G-8990 or G-11258 or G-58114 or G-58121.
- O2 + 3,4-Dihydroxybenzoate → 2 PROTON cy + Cis,cis-Butadiene-1,2,4-tricarboxylate in the cytosol. _PROTOCATECHUATE_34_DIOXYGENASE_RXN_OL12, encoded by G-2286 or G-2285 or G-10854 or G-10853.
- P-Cresol + 2 Azurinox + H2O ⇌ 4-Hydroxy-benzyl alcohol + 2 PROTON cy + 2 Azurinred in the cytosol. _RXN_16204_OL12, encoded by G-44167 or G-44168.
- Toluene + O2 + NADH + PROTON cy → P-Cresol + H2O + NAD+ in the cytosol. _TOLUENE_4_MONOOXYGENASE_RXN_OL12, encoded by G-1761 or G-1762 or G-1764 or G-1767 or G-1766 or G-1765 or G-8708 or G-8707 or G-8706 or G-8703 or G-8704 or G-8705.
- PROTON cy + H2O + Cytidine → Uridine + Ammonia in the cytosol. _CYTIDEAM2_RXN_OL12, encoded by AT2G19570 or HS08334 or YLR245C or BSU25300 or EG10137.
- Uridine + H2O → D-Ribose + Uracil in the cytosol. _URIDINE_NUCLEOSIDASE_RXN_OL12, encoded by AT2G36310 or YDR400W or EG11082 or EG12030 or G6358.
- ATP + D-Ribose ⇌ D-Ribose 5-phosphate + ADP + PROTON cy in the cytosol. _RIBOKIN_RXN_OL12, encoded by AT1G17160 or EG10818.
- D-Ribose 5-phosphate + ATP ⇌ ADP + 1,5-di-O-phosphonato-alpha-D-ribofuranose + PROTON cy in the cytosol. _PHOSPHORIBOKINASE_RXN_OL12, no gene assigned.
- PROTON cy + 2-GDP-(2S,3S,6R)-3-hydroxy-5-amino-6-methyl-3,6-dihydro-2H-pyran ⇌ 2-GDP-(2S,3S,6R)-3-hydroxy-5-imino-6-methyloxane in the cytosol. _RXN_15217_OL12, no gene assigned.
- 2-GDP-(2S,3S,6R)-3-hydroxy-5-imino-6-methyloxane + H2O ⇌ ACAXSHCRYZSKNE-FFJBUIDMSA-L + Ammonia in the cytosol. _RXN_15218_OL12, no gene assigned.
- ACAXSHCRYZSKNE-FFJBUIDMSA-L + NADH + PROTON cy ⇌ GDP-beta-L-colitose + NAD+ in the cytosol. _RXN_8955_OL12, encoded by G-10353.
- GDP-4-dehydro-beta-L-fucose + NADPH + PROTON cy ⇌ GDP-beta-L-fucose + NADP+ in the cytosol. _FCLREDUCT_RXN_OL12, encoded by AT1G73250 or EG11788.
- UDP-2-acetamido-2,6-dideoxy-alpha-D-xylo-hex-4-ulose + NADH + PROTON cy ⇌ CPD-15648 + NAD+ in the cytosol. _RXN_14769_OL12, encoded by G-17661.
- UDP-2-acetamido-2,6-dideoxy-alpha-D-xylo-hex-4-ulose + NADH + PROTON cy ⇌ CPD-15647 + NAD+ in the cytosol. _RXN_14767_OL12, encoded by G-17660 or G-27203.
- UDP-2-acetamido-2,6-dideoxy-beta-L-lyxo-hex-4-ulose + NADH + PROTON cy ⇌ CPD-15645 + NAD+ in the cytosol. _RXN_14763_OL12, encoded by G-17663.
- CPD-15645 ⇌ CPD-15646 in the cytosol. _RXN_14764_OL12, encoded by G-17662.
- UDP-2-acetamido-2,6-dideoxy-beta-L-lyxo-hex-4-ulose + NADH + PROTON cy ⇌ INJACODUUNZJCO-GOGQOHCTSA-L + NAD+ in the cytosol. _RXN_14760_OL12, encoded by G-17656.
- INJACODUUNZJCO-GOGQOHCTSA-L ⇌ INJACODUUNZJCO-NAGKVERXSA-L in the cytosol. _RXN_14761_OL12, encoded by G-17657.
- PROTON cy + H2O + Deoxyadenosine → Ammonia + Deoxyinosine in the cytosol. _ADDALT_RXN_OL12, encoded by HS02191 or EG10030.
- 1-O-phosphono-alpha-D-glucopyranose + UTP + PROTON cy ⇌ UDPglucose + Diphosphate in the cytosol. _GLUC1PURIDYLTRANS_RXN_OL12, encoded by G-146 or AT3G03250 or BSU35670 or G-8664 or HS10006 or MGI:2183447 or AT5G52560 or YKL035W or G-12068 or AT2G35020 or G-43855 or G-44003 or G-44701 or EG11319.
- HSCJRCZFDFQWRP-ABVWGUQPSA-L ⇌ UDPglucose in the cytosol. _UDPGLUCEPIM_RXN_OL12, encoded by G-4662 or AT1G12780 or BSU38860 or HS04117 or G-43852 or G-43853 or G185E-7913 or EG10362.
- UDPglucose + Alpha-D-Galactose 1-phosphate ⇌ HSCJRCZFDFQWRP-ABVWGUQPSA-L + 1-O-phosphono-alpha-D-glucopyranose in the cytosol. _GALACTURIDYLYLTRANS_RXN_OL12, encoded by G-12067 or HS06274 or EG10366.
- H2O + 1-O-phosphono-alpha-D-glucopyranose → Phosphate + D-Glucose in the cytosol. _GLUCOSE_1_PHOSPHAT_RXN_OL12, encoded by EG10033 or EG11850.
- D-Glucose + ATP → D-Glucose 6-phosphate + ADP + PROTON cy in the cytosol. _GLUCOKIN_RXN_OL12, encoded by G-4481 or G-4581 or HS02935 or YCL040W or G-14845 or G-4621 or HS08136 or HS08399 or HS08548 or G-9868 or AT2G19860 or AT4G29130 or EG12957.
- L-Lysine + PROTON cy → 1,5-Diaminopentane + CO2 in the cytosol. _LYSDECARBOX_RXN_OL12, encoded by G-9554 or SCO2782 or G-11637 or G-11647 or G6094 or EG10131.
- Mma + 2 Oxidized-Amicyanins + H2O ⇌ Ammonia + Formaldehyde + 2 PROTON cy + 2 Reduced amicyanin in the cytosol. _RXN_2841_OL12, encoded by G-2962 or G-2961 or G-2966 or G-2965 or G-2968 or G-2967 or G-2970 or G-2969.
- Formaldehyde + NAD+ + H2O → Formate + NADH + 2 PROTON cy in the cytosol. _FORMALDEHYDE_DEHYDROGENASE_RXN_OL12, encoded by G-3161 or G18NG-12413.
- Formate + NAD+ → CO2 + NADH in the cytosol. _1212_RXN_OL12, encoded by G-3266 or G-3262 or G-3261 or G-14998 or G-55053 or G-55054 or AT5G14780.
- Adenosine 5'-phosphosulfate + ATP ⇌ PROTON cy + 3'-Phosphoadenylyl sulfate + ADP in the cytosol. _ADENYLYLSULFKIN_RXN_OL12, encoded by YKL001C or AT2G14750 or AT4G39940 or HS07544 or HS06566 or EG10185.
- PROTON cy + Sulfate + ATP → Adenosine 5'-phosphosulfate + Diphosphate in the cytosol. _SULFATE_ADENYLYLTRANS_RXN_OL12, encoded by YJR010W or AT3G22890 or AT4G14680 or AT5G43780 or AT1G19920 or G-9568 or G-9596 or G-12367 or G-12420 or G-12421 or HS07544 or HS06566 or G-18001 or G-18002 or EG10194 or EG10186.
- ATP + 1-deoxy-1-(N6-lysino)-D-fructose + Ammonia ⇌ Diphosphate + AMP + L-Asparagine + PROTON cy in the cytosol. _ASNSYNA_RXN_OL12, encoded by EG10092 or EG10091.
- TRNA(Asn) + L-Asparagine + ATP ⇌ L-Asparaginyl-tRNA(Asn) + Diphosphate + AMP in the cytosol. _ASPARAGINE__TRNA_LIGASE_RXN_OL12, encoded by G-10743 or EG10094.
- UDPglucose + 2 NAD+ + H2O ⇌ 2 NADH + 3 PROTON cy + UDP-D-glucuronate in the cytosol. _UGD_RXN_OL12, encoded by G-8608 or MGI:1306785 or G-17652 or G-44002 or BSU35580 or G7091.
- Acetol + NADH + PROTON cy ⇌ (S)-Propane-1,2-diol + NAD+ in the cytosol. _RXN_8632_OL12, encoded by HS01502 or EG11904.
- (S)-Propane-1,2-diol → Propanal + H2O in the cytosol. _PROPANEDIOL_DEHYDRATASE_RXN_OL12, encoded by G-80415 or STM2040 or STM2041 or STM2042.
- Propanal + CoA + NAD+ → Propanoyl-CoA + NADH + PROTON cy in the cytosol. _RXN_12736_OL12, encoded by G-14733 or G-14749 or G185E-7812 or STM2051.
- PROTON cy + Methylglyoxal + NADPH ⇌ Acetol + NADP+ in the cytosol. _RXN0_4281_OL12, encoded by HS01502 or AT1G54870 or AT3G04000 or AT2G24190 or AT2G37770 or AT2G37760 or EG11648 or G7564 or G7558 or G7565 or G6967.
- Benzoate + NADH + PROTON cy + O2 → Cis-1,2-Dihydroxycyclohexa-3,5-diene-1-carboxylate + NAD+ in the cytosol. _BENZOATE_12_DIOXYGENASE_RXN_OL12, encoded by G-2083 or G-2081 or G-2082 or G-10986 or G-10984 or G-10985.
- Cis-1,2-Dihydroxycyclohexa-3,5-diene-1-carboxylate + NAD+ → Catechol + CO2 + NADH in the cytosol. _13125_RXN_OL12, encoded by G-2084 or G-10983.
- Catechol + O2 → 2-Hydroxymuconate semialdehyde + PROTON cy in the cytosol. _CATECHOL_23_DIOXYGENASE_RXN_OL12, encoded by G-2481.
- 2-Hydroxymuconate semialdehyde + H2O + NAD+ → 2-Hydroxymuconate + NADH + 2 PROTON cy in the cytosol. _RXN_8527_OL12, encoded by G-2482 or G-11543.
- D-Xylulose + ATP ⇌ PROTON cy + D-Xylulose 5-phosphate + ADP in the cytosol. _XYLULOKIN_RXN_OL12, encoded by G-9444 or G-9446 or G-9448 or G-10036 or G-10081 or EG11075.
- ATP + Pyridoxamine ⇌ PROTON cy + ADP + Pyridoxamine 5'-phosphate in the cytosol. _PYRAMKIN_RXN_OL12, encoded by G3O-10 or HS08466 or G7259.
- Phosphatidylserine + PROTON cy ⇌ L-1-PHOSPHATIDYL-ETHANOLAMINE + CO2 in the cytosol. _PHOSPHASERDECARB_RXN_OL12, encoded by HS01985 or AT5G57190 or AT4G25970 or AT4G16700 or EG10775.
- CDP-diacylglycerol(2-) + L-Serine ⇌ CMP + Phosphatidylserine + PROTON cy in the cytosol. _PHOSPHASERSYN_RXN_OL12, encoded by G-9858 or G-11081 or EG10781.
- PROTON cy + 3spyr → 2-sulfoacetaldehyde + CO2 in the cytosol. _R231_RXN_OL12, encoded by G-1626 or G-1625 or G-12226 or G-12227 or G-12233.
- L-Threonine O-3-phosphate + PROTON cy → D-1-Aminopropan-2-ol O-phosphate + CO2 in the cytosol. _41181_RXN_OL12, encoded by G-9854 or G-500 or G-80556.
- L-Threonine + ATP ⇌ L-Threonine O-3-phosphate + ADP + PROTON cy in the cytosol. _RXN_8626_OL12, encoded by G-80557 or G-80556 or G-10070.
- 3 NADPH + 5 PROTON cy + Sulfite ⇌ Hydrogen sulfide + 3 NADP+ + 3 H2O in the cytosol. _SULFITE_REDUCT_RXN_OL12, encoded by YJR137C or YFR030W or EG10190 or EG10191.
- O-Acetyl-L-serine + Hydrogen sulfide → L-Cysteine + Acetate + PROTON cy in the cytosol. _ACSERLY_RXN_OL12, encoded by AT4G14880 or AT2G43750 or AT3G59760 or G-16008 or G-58359 or EG10193 or EG10192.
- TRNA(Cys) + L-Cysteine + ATP ⇌ L-Cysteinyl-tRNA(Cys) + Diphosphate + AMP in the cytosol. _CYSTEINE__TRNA_LIGASE_RXN_OL12, encoded by EG10196.
- L-Glutamate + L-Cysteine + ATP ⇌ Gamma-L-Glutamyl-L-cysteine + ADP + Phosphate + PROTON cy in the cytosol. _GLUTCYSLIG_RXN_OL12, encoded by G-7664 or G-7663 or HS00434 or HS00071 or AT4G23100 or G-14594 or G-15982 or G-63034 or EG10418.
- Glycine + Gamma-L-Glutamyl-L-cysteine + ATP ⇌ Reduced glutathione + ADP + Phosphate + PROTON cy in the cytosol. _GLUTATHIONE_SYN_RXN_OL12, encoded by HS02174 or G-7662 or AT5G27380 or G-63035 or EG10419.
- Formaldehyde + Reduced glutathione ⇌ Hydroxymethylglutathione in the cytosol. _RXN_2961_OL12, encoded by G-3142.
- Hydroxymethylglutathione + NAD+ → S-Formylglutathione + NADH + PROTON cy in the cytosol. _RXN_2962_OL12, encoded by G-3141 or G-3121 or YDL168W or HS10601 or EG50010.
- S-Formylglutathione + H2O → PROTON cy + Formate + Reduced glutathione in the cytosol. _S_FORMYLGLUTATHIONE_HYDROLASE_RXN_OL12, encoded by G-3143 or EG12026 or G6208.
- Methylglyoxal + Reduced glutathione → (R)-S-Lactoylglutathione in the cytosol. _GLYOXI_RXN_OL12, encoded by YML004C or G-9881 or G6891.
- (R)-S-Lactoylglutathione + H2O → PROTON cy + Reduced glutathione + D-Lactate in the cytosol. _GLYOXII_RXN_OL12, encoded by YDR272W or EG12026 or G6475 or G6099.
- NAD+ + ATP ⇌ PROTON cy + NADP+ + ADP in the cytosol. _NAD_KIN_RXN_OL12, encoded by AT3G21070 or AT1G21640 or G3O-31684 or G3O-30162 or G3O-34081 or HS00233 or EG12192.
- PROTON cy + NMN + ATP ⇌ NAD+ + Diphosphate in the cytosol. _2771_RXN_OL12, encoded by G-6301 or G-6302 or G-9458 or YLR328W or YGR010W or HS10701 or HS08173 or HS08953 or EG11335.
- (1S)-1,4-anhydro-1-(4-hydroxyphenyl)-5-O-phosphonato-D-ribitol + 1-deoxy-1-(N6-lysino)-D-fructose + ATP ⇌ 4-(beta-D-ribofuranosyl)-N-succinylaminobenzene 5'-phosphate + ADP + Phosphate + 2 PROTON cy in the cytosol. _RXN_15741_OL12, encoded by G-34505.
- 4-(beta-D-ribofuranosyl)-N-succinylaminobenzene 5'-phosphate ⇌ (1S)-1-(4-aminophenyl)-1,4-anhydro-5-O-phosphonato-D-ribitol + Fumarate in the cytosol. _RXN_15742_OL12, encoded by G-34506.
- (1S)-1-(4-aminophenyl)-1,4-anhydro-5-O-phosphonato-D-ribitol + CPD-16954 → CPD-16955 + Diphosphate in the cytosol. _RXN_15734_OL12, encoded by G-11141.
- 2-amino-6-[1-hydroxyethyl]-7-methyl-7,8-dihydropterin + ATP ⇌ CPD-16954 + AMP + PROTON cy in the cytosol. _RXN_15733_OL12, encoded by G-15929.
- 4-Hydroxybenzoate + 5-Phospho-alpha-D-ribose 1-diphosphate + PROTON cy ⇌ (1S)-1,4-anhydro-1-(4-hydroxyphenyl)-5-O-phosphonato-D-ribitol + CO2 + Diphosphate in the cytosol. _RXN_8124_OL12, encoded by G-11117.
- L-2-Amino-3-oxobutanoate + PROTON cy → Aminoacetone + CO2 in the cytosol. _THREOSPON_RXN_OL12, no gene assigned.
- Aminoacetone + H2O + O2 → Methylglyoxal + Ammonia + Hydrogen peroxide in the cytosol. _AMACETOXID_RXN_OL12, encoded by EG13139.
- L-Threonine + NAD+ ⇌ L-2-Amino-3-oxobutanoate + NADH + PROTON cy in the cytosol. _THREODEHYD_RXN_OL12, encoded by EG12293 or EG10993.
- ATP + 5'-deoxyribose ⇌ ADP + 5-Deoxy-alpha-D-ribose-1-phosphate + PROTON cy in the cytosol. _RXN_21317_OL12, encoded by G-80671.
- 5-Deoxy-alpha-D-ribose-1-phosphate ⇌ 5-deoxyribulose 1-phosphate in the cytosol. _RXN_21315_OL12, encoded by G-80670 or G-15512.
- NADP+ + Flavodoxin (reduced) - obsolete ⇌ Flavodoxin (oxidized) - obsolete + NADPH + PROTON cy in the cytosol. _FLAVONADPREDUCT_RXN_OL12, encoded by SYNPCC7942_0978 or EG10628.
- D-Sorbitol 6-phosphate + NAD+ ⇌ Beta-D-Fructose 6-phosphate + NADH + PROTON cy in the cytosol. _SORBDEG_PWY_OL12, encoded by G-134 or G-9972 or EG10971.
- Beta-D-Fructose 6-phosphate ⇌ D-mannopyranose 6-phosphate in the cytosol. _MANNPISOM_RXN_OL12, encoded by G-10181 or G-10182 or G-58750 or EG10566.
- D-mannopyranose 6-phosphate ⇌ 1-O-phosphono-alpha-D-mannopyranose in the cytosol. _PHOSMANMUT_RXN_OL12, encoded by G-151 or G-10180 or AT2G45790 or G-43921 or EG10162.
- UDPglucose + Beta-D-Fructose 6-phosphate → 6-O-Phosphonosucrose + UDP + PROTON cy in the cytosol. _SUCROSE_PHOSPHATE_SYNTHASE_RXN_OL12, encoded by G-17675 or G-17674 or G-17673.
- NAD+ + FADH2 ⇌ FAD + NADH + 2 PROTON cy in the cytosol. _RXN_8506_OL12, encoded by G-11234 or G-11526 or G-80420 or G-80421 or G-80422 or EG10334.
- Bicarbonate + PROTON cy ⇌ CO2 + H2O in the cytosol. _RXN0_5224_OL12, encoded by G-11111 or AT3G01500 or G-43870 or G-43871 or HS05785 or TX72_RS11470 or TX72_RS09430 or TX72_RS01030 or TX72_RS11455 or TX72_RS11460 or TX72_RS11590 or TX72_RS11465 or TX72_RS01040 or TX72_RS01035 or TX72_RS07640 or TX72_RS11390 or TX72_RS10380 or TX72_RS11185 or TX72_RS08620 or TX72_RS08625 or TX72_RS08615 or EG10176 or EG12319.
- 2 PROTON cy + H2O + (-)-Ureidoglycolate → 2 Ammonia + CO2 + Glyoxylate in the cytosol. _UREIDOGLYCOLATE_HYDROLASE_RXN_OL12, encoded by AT5G43600.
- PROTON cy + Glycerol 3-phosphate + CTP ⇌ CDPglycerol + Diphosphate in the cytosol. _2_7_7_39_RXN_OL12, encoded by BSU35740 or G-44668 or G-44685.
- Trans-Dec-2-enoyl-[acyl-carrier protein] + NADH + PROTON cy ⇌ Decanoyl-ACP (n-C10:0ACP) + NAD+ in the cytosol. _RXN_9660_OL12, encoded by G-10792 or G185E-6762 or EG11528.
- 6-O-Phosphonosucrose + H2O → Sucrose + Phosphate in the cytosol. _SUCROSE_PHOSPHATASE_RXN_OL12, encoded by G-17676 or G-17673.
- Sucrose + Phosphate → Beta-D-fructose + 1-O-phosphono-alpha-D-glucopyranose in the cytosol. _SUCROSE_PHOSPHORYLASE_RXN_OL12, encoded by G-9706 or G-9707.
- Beta-D-fructose + ATP → PROTON cy + Beta-D-Fructose 6-phosphate + ADP in the cytosol. _FRUCTOKINASE_RXN_OL12, encoded by G-9681 or G-9695 or G-9704 or AT4G29130 or G-9868 or G-9932 or EG11288.
- Sucrose + H2O → Beta-D-fructose + D-Glucose in the cytosol. _32148_RXN_OL12, encoded by G-43901 or AT4G09510 or HS01688.
- 2e-06 GDP-D-mannose + 0.000448 Glycogen + 2.6e-05 Sucrose → Carbohydrates in the cytosol. _BM_Carbohydrates_OL12, no gene assigned.
- Unsulfurated-Sulfur-Acceptors + L-Cysteine → L-Alanine + S-sulfanyl-[sulfur acceptor] in the cytosol. _RXN_12588_OL12, encoded by G6906 or G3O-29283 or BSU29590 or HS01304 or G7325.
- O2 + H2O + Pyridoxamine 5'-phosphate → Ammonia + Hydrogen peroxide + Pyridoxal 5'-phosphate in the cytosol. _PMPOXI_RXN_OL12, encoded by G-15540 or YBR035C or HS03105 or EG11487.
- Phosphate + D-Xylulose 5-phosphate → H2O + Glyceraldehyde 3-phosphate + Acetyl phosphate in the cytosol. _PHOSPHOKETOLASE_RXN_OL12, encoded by G-9941 or G-9717 or G-9716.
- 2-Hydroxymuconate semialdehyde + H2O → (2Z)-2-hydroxypenta-2,4-dienoic acid + Formate + PROTON cy in the cytosol. _3719_RXN_OL12, encoded by G-9776.
- UDP-D-glucuronate ⇌ UDPgalacturonate in the cytosol. _UDP_GLUCURONATE_4_EPIMERASE_RXN_OL12, encoded by AT2G45310 or G-17651.
- 5-Phospho-alpha-D-ribose 1-diphosphate + Uracil → Diphosphate + UMP in the cytosol. _URACIL_PRIBOSYLTRANS_RXN_OL12, encoded by YHR128W or AT3G53900 or EG11332.
- UDP-N-acetyl-D-glucosamine + (2Z,6Z,10Z,14Z,18Z,22Z,26Z,30Z,34E,38E)-3,7,11,15,19,23,27,31,35,39,43-undecamethyltetratetraconta-2,6,10,14,18,22,26,30,34,38,42-undecaen-1-yl phosphate ⇌ Undecaprenyl diphospho N-acetyl-glucosamine + UMP in the cytosol. _GLCNACPTRANS_RXN_OL12, encoded by BSU35530 or G-17611 or G-44667 or G-44679 or EG10840.
- 5'-Deoxyadenosine + H2O → 5'-deoxyribose + Adenine in the cytosol. _RXN0_6550_OL12, encoded by G-80672 or EG11090.
- (S)-S-adenosyl-L-methionine + 6-[(4R,5R)-2-oxo-5-(sulfanylmethyl)imidazolidin-4-yl]hexanoic acid → Biotin + 5'-Deoxyadenosine + L-Methionine + PROTON cy in the cytosol. _RXN_17473_OL12, encoded by G-80657 or G-301 or AT2G43360 or EG10118.
- a [biotin carboxyl-carrier protein]-L-lysine + Biotin + ATP → Diphosphate + AMP + a [biotin carboxyl-carrier protein]-N6-biotinyl-L-lysine + PROTON cy in the cytosol. _BIOTINLIG_RXN_OL12, encoded by AT2G25710 or EG10123.
- 2 a [biotin carboxyl-carrier protein]-N6-biotinyl-L-lysine → a [biotin carboxyl-carrier-protein dimer]-N6-biotinyl-L-lysine in the cytosol. _RXN_7101_OL12, no gene assigned.
- L-Homoserine + ATP → PROTON cy + O-Phospho-L-homoserine + ADP in the cytosol. _HOMOSERKIN_RXN_OL12, encoded by G-80660 or G-1361 or G-11197 or EG10999.
- O-Phospho-L-homoserine + H2O → Phosphate + L-Threonine in the cytosol. _THRESYN_RXN_OL12, encoded by G-11198 or EG11000.
- L-Threonine → (2Z)-2-aminobut-2-enoic acid + H2O + PROTON cy in the cytosol. _RXN_15122_OL12, encoded by HS05952 or HS06616 or EG10990 or EG10493.
- (2Z)-2-aminobut-2-enoic acid → 2-iminiobutanoate in the cytosol. _RXN_15121_OL12, encoded by HS05952 or HS06616 or EG10990 or EG10493 or G-44600 or G-6564 or YAL012W or EG10582 or HS04050.
- TRNA(Thr) + L-Threonine + ATP ⇌ L-Threonyl-tRNA(Thr) + Diphosphate + AMP in the cytosol. _THREONINE__TRNA_LIGASE_RXN_OL12, encoded by EG11001.
- Pyruvate + L-Valine → L-Alanine + 3-Methyl-2-oxobutanoate in the cytosol. _VALINE_PYRUVATE_AMINOTRANSFER_RXN_OL12, encoded by EG10107.
- cob(II)inamide + a ⇌ [corrinoid adenosyltranferase]-cob(II)inamide in the cytosol. _RXN_19342_OL12, encoded by G-10061 or G-11346.
- L-Serine + Acetyl-CoA ⇌ O-Acetyl-L-serine + CoA in the cytosol. _SERINE_O_ACETTRAN_RXN_OL12, encoded by AT3G13110 or AT1G55920 or AT5G56760 or G-16007 or EG10187.
- CPD0-1082 + H2O ⇌ (2S,6R)-2-azaniumyl-6-{[(4R)-4-{[(2S)-2-azaniumylpropanoyl]amino}-4-carboxylatobutanoyl]amino}heptanedioate + D-Alanine in the cytosol. _RXN0_5227_OL12, encoded by G-55110 or G7147 or G6621.
- ATP + D-Alanine + D-alanine-carrier-protein ⇌ D-Ala-DltC + AMP + Diphosphate in the cytosol. _RXN_18014_OL12, encoded by G-44720 or G-44690 or BSU38500 or G-44671 or G-63040.
- ATP + Deamino-NAD+ + L-Glutamine + H2O → PROTON cy + L-Glutamate + AMP + Diphosphate + NAD+ in the cytosol. _NAD_SYNTH_GLN_RXN_OL12, encoded by YHR074W or HS10587 or EG10663.
- UDP-N-acetyl-D-glucosamine → UDP-2-acetamido-2,6-dideoxy-alpha-D-xylo-hex-4-ulose + H2O in the cytosol. _RXN_13252_OL12, encoded by G-15102 or G-15121 or G-17659 or G-54972.
- UDP-N-acetyl-D-glucosamine → UDP-2-acetamido-2,6-dideoxy-beta-L-arabino-hex-4-ulose + H2O in the cytosol. _RXN_9998_OL12, encoded by HP0840 or G-17655 or G-17668 or G-44216.
- UDP-2-acetamido-2,6-dideoxy-beta-L-arabino-hex-4-ulose ⇌ UDP-2-acetamido-2,6-dideoxy-beta-L-lyxo-hex-4-ulose in the cytosol. _RXN_14759_OL12, encoded by G-17656 or G-17663.
- CDP + ATP → CTP + ADP in the cytosol. _CDPKIN_RXN_OL12, encoded by HS04463 or HS00300 or AT4G09320 or YKL067W or EG10650 or EG10032.
- 4.13333e-05 ATP + 6.75257e-05 UTP + 6.78765e-05 CTP + 8.75243e-05 GTP → RNA in the cytosol. _BM_RNA_OL12, no gene assigned.